Lactobacillus agilis strain UMNLA1 (Tjmoutinho/Lactobacillus): Glutathione metabolism
Organism: Ligilactobacillus agilis
4 reactions and 4 genes.
The model file names no subsystems; reactions are grouped by the subsystem or pathway that their identifiers have in BiGG, VMH, KEGG or MetaCyc, so a group may be only a fragment of its pathway.

- H2O + Cys-Gly ⇌ Glycine + L-Cysteine in the cytosol. L-cysteinylglycine dipeptidase (EC 3.4.11.1, 3.4.11.2, 3.4.11.23), encoded by 1601_._19_._peg_._620 or 1601_._19_._peg_._872.
- ATP + L-Glutamate + L-Cysteine → ADP + Phosphate + H+ + gamma-Glutamylcysteine in the cytosol. L-Glutamate:L-cysteine gamma-ligase (ADP-forming) (EC 6.3.2.2), encoded by 1601_._19_._peg_._606.
- L-Glutamate + Cys-Gly → H2O + GSH in the cytosol. glutathione gamma-glutamylaminopeptidase (EC 2.3.2.2, 3.4.19.13), no gene assigned.
- 2 GSH + H2S2O3 ⇌ H+ + Sulfite + Oxidized glutathione + H2S in the cytosol. Thiosulfate:thiol sulfurtransferase (EC 2.8.1.3), encoded by 1601_._19_._peg_._290.